Transport [c, ce] in Saccharomyces cerevisiae S288C
Subsystem of The Consensus Genome-Scale Metabolic Model of Yeast (cltorrealba/DC_dFBA_Zenteno), a genome-scale metabolic model of Saccharomyces cerevisiae S288C. It holds 36 reactions and 11 genes.

1. ergosterol transport
   ergosterol [cell envelope] <=> ergosterol [cytoplasm]
   Genes: PDR11 [YIL013C] or AUS1 [YOR011W]
   Evidence: PMID 17434796

2. fecosterol transport
   fecosterol [cell envelope] <=> fecosterol [cytoplasm]
   Genes: PDR11 [YIL013C] or AUS1 [YOR011W]
   Evidence: PMID 17434796

3. (1->3)-beta-D-glucan transport
   (1->3)-beta-D-glucan [cell envelope] <=> (1->3)-beta-D-glucan [cytoplasm]

4. choline transport
   choline [cell envelope] <=> choline [cytoplasm]
   Genes: HNM1 [YGL077C] or PNS1 [YOR161C]

5. zymosterol transport
   zymosterol [cell envelope] <=> zymosterol [cytoplasm]
   Genes: PDR11 [YIL013C] or AUS1 [YOR011W]

6. ATP transport, cytoplasm-cell envelope
   ATP [cytoplasm] <=> ATP [cell envelope]

7. ADP transport, cytoplasm-cell envelope
   ADP [cytoplasm] <=> ADP [cell envelope]

8. H+ transport, cytoplasm-cell envelope
   H+ [cytoplasm] <=> H+ [cell envelope]

9. H2O transport, cytoplasm-cell envelope
   H2O [cytoplasm] <=> H2O [cell envelope]
   Genes: AQY2 [YLL052C] or YLL053C or AQY1 [YPR192W]

10. phosphate transport, cytoplasm-cell envelope
   phosphate [cytoplasm] <=> phosphate [cell envelope]
   Genes: PHO87 [YCR037C] or PHO90 [YJL198W] or PHO84 [YML123C]

11. sn-glycero-3-phosphocholine transport, cell envelope-cytoplasm
   sn-glycero-3-phosphocholine [cell envelope] <=> sn-glycero-3-phosphocholine [cytoplasm]
   Genes: GIT1 [YCR098C]

12. 1-(sn-glycero-3-phospho)-1D-myo-inositol transport, cell envelope-cytoplasm
   1-(sn-glycero-3-phospho)-1D-myo-inositol [cell envelope] <=> 1-(sn-glycero-3-phospho)-1D-myo-inositol [cytoplasm]
   Genes: GIT1 [YCR098C]

13. palmitate transport, cell envelope-cytoplasm
   palmitate [cell envelope] <=> palmitate [cytoplasm]

14. palmitoleate transport, cell envelope-cytoplasm
   palmitoleate [cell envelope] <=> palmitoleate [cytoplasm]

15. stearate transport, cell envelope-cytoplasm
   stearate [cell envelope] <=> stearate [cytoplasm]

16. oleate transport, cell envelope-cytoplasm
   oleate [cell envelope] <=> oleate [cytoplasm]

17. icosanoyl-CoA transport, cell envelope-cytoplasm
   icosanoyl-CoA [cell envelope] <=> icosanoyl-CoA [cytoplasm]

18. docosanoyl-CoA transport, cell envelope-cytoplasm
   docosanoyl-CoA [cell envelope] <=> docosanoyl-CoA [cytoplasm]

19. tetracosanoyl-CoA transport, cell envelope-cytoplasm
   tetracosanoyl-CoA [cell envelope] <=> tetracosanoyl-CoA [cytoplasm]

20. hexacosanoyl-CoA transport, cell envelope-cytoplasm
   hexacosanoyl-CoA [cell envelope] <=> hexacosanoyl-CoA [cytoplasm]

21. 1-phosphatidyl-1D-myo-inositol 4,5-bisphosphate (1-16:0, 2-16:1) transport, cell envelope-cytoplasm
   1-phosphatidyl-1D-myo-inositol 4,5-bisphosphate (1-16:0, 2-16:1) [cell envelope] <=> 1-phosphatidyl-1D-myo-inositol 4,5-bisphosphate (1-16:0, 2-16:1) [cytoplasm]

22. 1-phosphatidyl-1D-myo-inositol 4,5-bisphosphate (1-16:1, 2-16:1) transport, cell envelope-cytoplasm
   1-phosphatidyl-1D-myo-inositol 4,5-bisphosphate (1-16:1, 2-16:1) [cell envelope] <=> 1-phosphatidyl-1D-myo-inositol 4,5-bisphosphate (1-16:1, 2-16:1) [cytoplasm]

23. 1-phosphatidyl-1D-myo-inositol 4,5-bisphosphate (1-18:0, 2-16:1) transport, cell envelope-cytoplasm
   1-phosphatidyl-1D-myo-inositol 4,5-bisphosphate (1-18:0, 2-16:1) [cell envelope] <=> 1-phosphatidyl-1D-myo-inositol 4,5-bisphosphate (1-18:0, 2-16:1) [cytoplasm]

24. 1-phosphatidyl-1D-myo-inositol 4,5-bisphosphate (1-18:1, 2-16:1) transport, cell envelope-cytoplasm
   1-phosphatidyl-1D-myo-inositol 4,5-bisphosphate (1-18:1, 2-16:1) [cell envelope] <=> 1-phosphatidyl-1D-myo-inositol 4,5-bisphosphate (1-18:1, 2-16:1) [cytoplasm]

25. 1-phosphatidyl-1D-myo-inositol 4,5-bisphosphate (1-16:0, 2-18:1) transport, cell envelope-cytoplasm
   1-phosphatidyl-1D-myo-inositol 4,5-bisphosphate (1-16:0, 2-18:1) [cell envelope] <=> 1-phosphatidyl-1D-myo-inositol 4,5-bisphosphate (1-16:0, 2-18:1) [cytoplasm]

26. 1-phosphatidyl-1D-myo-inositol 4,5-bisphosphate (1-16:1, 2-18:1) transport, cell envelope-cytoplasm
   1-phosphatidyl-1D-myo-inositol 4,5-bisphosphate (1-16:1, 2-18:1) [cell envelope] <=> 1-phosphatidyl-1D-myo-inositol 4,5-bisphosphate (1-16:1, 2-18:1) [cytoplasm]

27. 1-phosphatidyl-1D-myo-inositol 4,5-bisphosphate (1-18:0, 2-18:1) transport, cell envelope-cytoplasm
   1-phosphatidyl-1D-myo-inositol 4,5-bisphosphate (1-18:0, 2-18:1) [cell envelope] <=> 1-phosphatidyl-1D-myo-inositol 4,5-bisphosphate (1-18:0, 2-18:1) [cytoplasm]

28. 1-phosphatidyl-1D-myo-inositol 4,5-bisphosphate (1-18:1, 2-18:1) transport, cell envelope-cytoplasm
   1-phosphatidyl-1D-myo-inositol 4,5-bisphosphate (1-18:1, 2-18:1) [cell envelope] <=> 1-phosphatidyl-1D-myo-inositol 4,5-bisphosphate (1-18:1, 2-18:1) [cytoplasm]

29. 1-phosphatidyl-1D-myo-inositol 4-phosphate (1-16:0, 2-16:1) transport, cell envelope-cytoplasm
   1-phosphatidyl-1D-myo-inositol 4-phosphate (1-16:0, 2-16:1) [cell envelope] <=> 1-phosphatidyl-1D-myo-inositol 4-phosphate (1-16:0, 2-16:1) [cytoplasm]

30. 1-phosphatidyl-1D-myo-inositol 4-phosphate (1-16:1, 2-16:1) transport, cell envelope-cytoplasm
   1-phosphatidyl-1D-myo-inositol 4-phosphate (1-16:1, 2-16:1) [cell envelope] <=> 1-phosphatidyl-1D-myo-inositol 4-phosphate (1-16:1, 2-16:1) [cytoplasm]

31. 1-phosphatidyl-1D-myo-inositol 4-phosphate (1-18:0, 2-16:1) transport, cell envelope-cytoplasm
   1-phosphatidyl-1D-myo-inositol 4-phosphate (1-18:0, 2-16:1) [cell envelope] <=> 1-phosphatidyl-1D-myo-inositol 4-phosphate (1-18:0, 2-16:1) [cytoplasm]

32. 1-phosphatidyl-1D-myo-inositol 4-phosphate (1-18:1, 2-16:1) transport, cell envelope-cytoplasm
   1-phosphatidyl-1D-myo-inositol 4-phosphate (1-18:1, 2-16:1) [cell envelope] <=> 1-phosphatidyl-1D-myo-inositol 4-phosphate (1-18:1, 2-16:1) [cytoplasm]

33. 1-phosphatidyl-1D-myo-inositol 4-phosphate (1-16:0, 2-18:1) transport, cell envelope-cytoplasm
   1-phosphatidyl-1D-myo-inositol 4-phosphate (1-16:0, 2-18:1) [cell envelope] <=> 1-phosphatidyl-1D-myo-inositol 4-phosphate (1-16:0, 2-18:1) [cytoplasm]

34. 1-phosphatidyl-1D-myo-inositol 4-phosphate (1-16:1, 2-18:1) transport, cell envelope-cytoplasm
   1-phosphatidyl-1D-myo-inositol 4-phosphate (1-16:1, 2-18:1) [cell envelope] <=> 1-phosphatidyl-1D-myo-inositol 4-phosphate (1-16:1, 2-18:1) [cytoplasm]

35. 1-phosphatidyl-1D-myo-inositol 4-phosphate (1-18:0, 2-18:1) transport, cell envelope-cytoplasm
   1-phosphatidyl-1D-myo-inositol 4-phosphate (1-18:0, 2-18:1) [cell envelope] <=> 1-phosphatidyl-1D-myo-inositol 4-phosphate (1-18:0, 2-18:1) [cytoplasm]

36. 1-phosphatidyl-1D-myo-inositol 4-phosphate (1-18:1, 2-18:1) transport, cell envelope-cytoplasm
   1-phosphatidyl-1D-myo-inositol 4-phosphate (1-18:1, 2-18:1) [cell envelope] <=> 1-phosphatidyl-1D-myo-inositol 4-phosphate (1-18:1, 2-18:1) [cytoplasm]